Pentose and glucuronate interconversions in Sneathia vaginalis
Subsystem of 1069640.6 (emmamglass/ProbioticsAndWomensHealth), a genome-scale metabolic model of Sneathia vaginalis. It holds 10 reactions and 10 genes.
The model file names no subsystems; reactions are grouped by the subsystem or pathway that their identifiers have in BiGG, VMH, KEGG or MetaCyc, so a group may be only a fragment of its pathway.
Identifiers like sns:VC03_05985 are KEGG genes, often of other species, which seem to stand in for this genome's matching genes.

1. L-ribulose-5-phosphate 4-epimerase (rxn04082_c), EC 5.1.3.4
   L-ribulose-5-phosphate ⇌ D-Xylulose5-phosphate  (cytosol)
   Genes: sns:VC03_05985 or leo:AMK43_08565

2. Xylulokinase (rxn32122_c), EC 2.7.1.17
   ATP + D-Lyxulose ⇌ ADP + H+ + D-Xylulose5-phosphate  (cytosol)
   Genes: sns:VC03_02150

3. Ribulose Phosphate 3 Epimerase (rxn33862_c), EC 5.-.-.-, 5.1.3.1, 5.1.3.22
   L-ribulose-5-phosphate ⇌ L-Xylulose 5-phosphate  (cytosol)
   Genes: sns:VC03_05990

4. D-xylose aldose-ketose-isomerase (rxn38835_c), EC 5.3.1.5
   alpha-D-Xylose ⇌ D-Lyxulose  (cytosol)
   Genes: sns:VC03_02145

5. D-Galacturonate aldose-ketose-isomerase (rxn15293_c), EC 5.3.1.12
   galacturonate ⇌ D-Tagaturonate  (cytosol)
   Genes: sns:VC03_04745

6. GALU (rxn38117_c), EC 2.7.7.9
   UTP + Glucose-1-phosphate ⇌ PPi + UDP-glucose  (cytosol)
   Genes: sns:VC03_03345

7. D-mannonate hydro-lyase (rxn03885_c), EC 4.2.1.8
   D-Mannonate → H2O + 2-keto-3-deoxygluconate  (cytosol)
   Genes: sns:VC03_04740

8. 2-Dehydro-3-deoxy-D-gluconate:NAD+ 5-oxidoreductase (rxn01124_c), EC 1.1.1.125, 1.1.1.127
   NAD + 2-keto-3-deoxygluconate ⇌ 2,5-Diketo-3-deoxy-D-gluconate + NADH + H+  (cytosol)
   Genes: ssif:AL483_12155

9. beta-D-glucuronoside glucuronosohydrolase (rxn15210_c), EC 3.2.1.31
   Glucuronide + H2O ⇌ Alcohol + beta-D-Glucuronic acid  (cytosol)
   Genes: sns:VC03_04715

10. D-glucuronate aldose-ketose-isomerase (rxn15213_c), EC 5.3.1.12
   beta-D-Glucuronic acid ⇌ D-Fructuronate  (cytosol)
   Genes: sns:VC03_04745

Genes: sns:VC03_05985, leo:AMK43_08565, sns:VC03_05990, sns:VC03_02145, sns:VC03_02150, sns:VC03_04745, sns:VC03_03345, sns:VC03_04740, ssif:AL483_12155, sns:VC03_04715